Cell Envelope Biosynthesis in Treponema denticola ATCC 35405
Subsystem of EMBL GEMs Treponema denticola ATCC 35405, a genome-scale metabolic model of Treponema denticola ATCC 35405. It holds 103 reactions and 26 genes.
The model file names no subsystems; reactions are grouped by the subsystem or pathway that their identifiers have in BiGG, VMH, KEGG or MetaCyc, so a group may be only a fragment of its pathway.

1. 3-oxoacyl-[acyl-carrier-protein] reductase (n-C4:0), EC 1.1.1.100
   Acetoacetyl-ACP + H+ + NADPH ⇌ (3R)-3-Hydroxyacyl-[acyl-carrier protein] + NADP+  (cytosol)
   Genes: NP_971212.1

2. 3-hydroxyacyl-[acyl-carrier-protein] dehydratase (n-C4:0), EC 4.2.1.58
   (3R)-3-Hydroxyacyl-[acyl-carrier protein] → But-2-enoyl-[acyl-carrier protein] + H2O  (cytosol)
   Genes: NP_971433.1

3. Enoyl-[acyl-carrier-protein] reductase (NADH) (n-C4:0), EC 2.3.1.-
   But-2-enoyl-[acyl-carrier protein] + H+ + NADH → Butyryl-ACP (n-C4:0ACP) + NAD+  (cytosol)

4. 3-oxoacyl-[acyl-carrier-protein] synthase (n-C6:0), EC 2.3.1.86
   Butyryl-ACP (n-C4:0ACP) + H+ + Malonyl-[acyl-carrier protein] → 3-Oxohexanoyl-[acyl-carrier protein] + Acyl carrier protein + CO2  (cytosol)
   Genes: NP_970655.1 or NP_971216.1

5. 3-oxoacyl-[acyl-carrier-protein] reductase (n-C6:0), EC 2.3.1.86
   3-Oxohexanoyl-[acyl-carrier protein] + H+ + NADPH ⇌ (R)-3-Hydroxyhexanoyl-[acyl-carrier protein] + NADP+  (cytosol)
   Genes: NP_971212.1

6. 3-hydroxyacyl-[acyl-carrier-protein] dehydratase (n-C6:0), EC 4.2.1.59
   (R)-3-Hydroxyhexanoyl-[acyl-carrier protein] → H2O + Trans-Hex-2-enoyl-[acyl-carrier protein]  (cytosol)
   Genes: NP_971433.1

7. Enoyl-[acyl-carrier-protein] reductase (NADH) (n-C6:0), EC 2.3.1.-
   H+ + NADH + Trans-Hex-2-enoyl-[acyl-carrier protein] → Hexanoyl-ACP (n-C6:0ACP) + NAD+  (cytosol)

8. 3-oxoacyl-[acyl-carrier-protein] synthase (n-C8:0), EC 2.3.1.86
   H+ + Hexanoyl-ACP (n-C6:0ACP) + Malonyl-[acyl-carrier protein] → 3-Oxooctanoyl-[acyl-carrier protein] + Acyl carrier protein + CO2  (cytosol)
   Genes: NP_970655.1 or NP_971216.1

9. 3-oxoacyl-[acyl-carrier-protein] reductase (n-C8:0), EC 2.3.1.86
   3-Oxooctanoyl-[acyl-carrier protein] + H+ + NADPH ⇌ (R)-3-Hydroxyoctanoyl-[acyl-carrier protein] + NADP+  (cytosol)
   Genes: NP_971212.1

10. 3-hydroxyacyl-[acyl-carrier-protein] dehydratase (n-C8:0), EC 4.2.1.59
   (R)-3-Hydroxyoctanoyl-[acyl-carrier protein] → H2O + Trans-Oct-2-enoyl-[acyl-carrier protein]  (cytosol)
   Genes: NP_971433.1

11. Enoyl-[acyl-carrier-protein] reductase (NADH) (n-C8:0), EC 2.3.1.-
   H+ + NADH + Trans-Oct-2-enoyl-[acyl-carrier protein] → NAD+ + Octanoyl-ACP (n-C8:0ACP)  (cytosol)

12. 3-oxoacyl-[acyl-carrier-protein] synthase (n-C10:0), EC 2.3.1.86
   H+ + Malonyl-[acyl-carrier protein] + Octanoyl-ACP (n-C8:0ACP) → 3-Oxodecanoyl-[acyl-carrier protein] + Acyl carrier protein + CO2  (cytosol)
   Genes: NP_970655.1 or NP_971216.1

13. 3-oxoacyl-[acyl-carrier-protein] reductase (n-C10:0), EC 2.3.1.86
   3-Oxodecanoyl-[acyl-carrier protein] + H+ + NADPH ⇌ (R)-3-Hydroxydecanoyl-[acyl-carrier protein] + NADP+  (cytosol)
   Genes: NP_971212.1

14. 3-hydroxyacyl-[acyl-carrier-protein] dehydratase (n-C10:0), EC 4.2.1.59
   (R)-3-Hydroxydecanoyl-[acyl-carrier protein] → H2O + Trans-Dec-2-enoyl-[acyl-carrier protein]  (cytosol)
   Genes: NP_971433.1

15. Trans-2-decenoyl-ACP isomerase
   Trans-Dec-2-enoyl-[acyl-carrier protein] ⇌ Cis-dec-3-enoyl-[acyl-carrier protein] (n-C10:1)  (cytosol)

16. 3-oxoacyl-[acyl-carrier-protein] synthase (n-C12:1), EC 2.3.1.41
   Cis-dec-3-enoyl-[acyl-carrier protein] (n-C10:1) + H+ + Malonyl-[acyl-carrier protein] → 3-oxo-cis-dodec-5-enoyl-[acyl-carrier protein] + Acyl carrier protein + CO2  (cytosol)
   Genes: NP_970655.1 or NP_971216.1

17. 3-oxoacyl-[acyl-carrier-protein] reductase (n-C12:1), EC 1.1.1.100
   3-oxo-cis-dodec-5-enoyl-[acyl-carrier protein] + H+ + NADPH → (R)-3-hydroxy-cis-dodec-5-enoyl-[acyl-carrier protein] + NADP+  (cytosol)
   Genes: NP_971212.1

18. 3-hydroxyacyl-[acyl-carrier-protein] dehydratase (n-C12:1), EC 4.2.1.61
   (R)-3-hydroxy-cis-dodec-5-enoyl-[acyl-carrier protein] → H2O + Trans-3-cis-5-dodecenoyl-[acyl-carrier protein]  (cytosol)
   Genes: NP_971433.1

19. Enoyl-[acyl-carrier-protein] reductase (NADH) (n-C12:1), EC 1.3.1.9
   H+ + NADH + Trans-3-cis-5-dodecenoyl-[acyl-carrier protein] → Cis-dodec-5-enoyl-[acyl-carrier protein] (n-C12:1) + NAD+  (cytosol)

20. 3-oxoacyl-[acyl-carrier-protein] synthase (n-C14:1), EC 2.3.1.41
   Cis-dodec-5-enoyl-[acyl-carrier protein] (n-C12:1) + H+ + Malonyl-[acyl-carrier protein] → 3-oxo-cis-myristol-7-eoyl-[acyl-carrier protein] + Acyl carrier protein + CO2  (cytosol)
   Genes: NP_970655.1 or NP_971216.1

21. 3-oxoacyl-[acyl-carrier-protein] reductase (n-C14:1), EC 1.1.1.100
   3-oxo-cis-myristol-7-eoyl-[acyl-carrier protein] + H+ + NADPH → (R)-3-hydroxy-cis-myristol-7-eoyl-[acyl-carrier protein] + NADP+  (cytosol)
   Genes: NP_971212.1

22. 3-hydroxyacyl-[acyl-carrier-protein] dehydratase (n-C14:1), EC 4.2.1.61
   (R)-3-hydroxy-cis-myristol-7-eoyl-[acyl-carrier protein] → H2O + Trans-3-cis-7-myristoleoyl-[acyl-carrier protein]  (cytosol)
   Genes: NP_971433.1

23. Enoyl-[acyl-carrier-protein] reductase (NADPH) (n-C14:1), EC 1.3.1.10
   H+ + NADPH + Trans-3-cis-7-myristoleoyl-[acyl-carrier protein] → NADP+ + Cis-tetradec-7-enoyl-[acyl-carrier protein] (n-C14:1)  (cytosol)

24. 3-oxoacyl-[acyl-carrier-protein] synthase (n-C16:1), EC 2.3.1.41
   H+ + Malonyl-[acyl-carrier protein] + Cis-tetradec-7-enoyl-[acyl-carrier protein] (n-C14:1) → 3-oxo-cis-palm-9-eoyl-[acyl-carrier protein] + Acyl carrier protein + CO2  (cytosol)
   Genes: NP_970655.1 or NP_971216.1

25. 3-oxoacyl-[acyl-carrier-protein] reductase (n-C16:1), EC 1.1.1.100
   3-oxo-cis-palm-9-eoyl-[acyl-carrier protein] + H+ + NADPH → (R)-3-hydroxy-cis-palm-9-eoyl-[acyl-carrier protein] + NADP+  (cytosol)
   Genes: NP_971212.1

26. 3-hydroxyacyl-[acyl-carrier-protein] dehydratase (n-C16:1), EC 4.2.1.61
   (R)-3-hydroxy-cis-palm-9-eoyl-[acyl-carrier protein] → H2O + Trans-3-cis-9-palmitoleoyl-[acyl-carrier protein]  (cytosol)
   Genes: NP_971433.1

27. Enoyl-[acyl-carrier-protein] reductase (NADH) (n-C16:1), EC 1.3.1.9
   H+ + NADH + Trans-3-cis-9-palmitoleoyl-[acyl-carrier protein] → Cis-hexadec-9-enoyl-[acyl-carrier protein] (n-C16:1) + NAD+  (cytosol)

28. 3-oxoacyl-[acyl-carrier-protein] synthase (n-C18:1), EC 2.3.1.179
   H+ + Cis-hexadec-9-enoyl-[acyl-carrier protein] (n-C16:1) + Malonyl-[acyl-carrier protein] → 3-oxo-cis-vacc-11-enoyl-[acyl-carrier protein] + Acyl carrier protein + CO2  (cytosol)
   Genes: NP_970655.1 or NP_971216.1

29. 3-oxoacyl-[acyl-carrier-protein] reductase (n-C18:1), EC 1.1.1.100
   3-oxo-cis-vacc-11-enoyl-[acyl-carrier protein] + H+ + NADPH → (R)-3-hydroxy-cis-vacc-11-enoyl-[acyl-carrier protein] + NADP+  (cytosol)
   Genes: NP_971212.1

30. 3-hydroxyacyl-[acyl-carrier-protein] dehydratase (n-C18:1), EC 4.2.1.61
   (R)-3-hydroxy-cis-vacc-11-enoyl-[acyl-carrier protein] → H2O + Trans-3-cis-11-vacceoyl-[acyl-carrier protein]  (cytosol)
   Genes: NP_971433.1

31. Enoyl-[acyl-carrier-protein] reductase (NADPH) (n-C18:1), EC 1.3.1.10
   H+ + NADPH + Trans-3-cis-11-vacceoyl-[acyl-carrier protein] → NADP+ + Cis-octadec-11-enoyl-[acyl-carrier protein] (n-C18:1)  (cytosol)

32. Acyl-[acyl-carrier-protein] synthetase (n-C14:0), EC 6.2.1.20
   Acyl carrier protein + ATP + Tetradecanoate (n-C14:0) → AMP + Myristoyl-ACP (n-C14:0ACP) + Diphosphate  (cytosol)
   Genes: NP_972787.1

33. 3-oxoacyl-[acyl-carrier-protein] synthase (n-C16:0), EC 2.3.1.86
   H+ + Malonyl-[acyl-carrier protein] + Myristoyl-ACP (n-C14:0ACP) → 3-Oxohexadecanoyl-[acyl-carrier protein] + Acyl carrier protein + CO2  (cytosol)
   Genes: NP_970655.1 or NP_971216.1

34. 3-oxoacyl-[acyl-carrier-protein] reductase (n-C16:0), EC 2.3.1.86
   3-Oxohexadecanoyl-[acyl-carrier protein] + H+ + NADPH ⇌ R-3-hydroxypalmitoyl-[acyl-carrier protein] + NADP+  (cytosol)
   Genes: NP_971212.1

35. 3-hydroxyacyl-[acyl-carrier-protein] dehydratase (n-C16:0), EC 4.2.1.59
   R-3-hydroxypalmitoyl-[acyl-carrier protein] → H2O + Trans-Hexadec-2-enoyl-[acyl-carrier protein]  (cytosol)
   Genes: NP_971433.1

36. Enoyl-[acyl-carrier-protein] reductase (NADH) (n-C16:0), EC 1.3.1.9
   H+ + NADH + Trans-Hexadec-2-enoyl-[acyl-carrier protein] → NAD+ + Palmitoyl-ACP (n-C16:0ACP)  (cytosol)

37. 3-oxoacyl-[acyl-carrier-protein] synthase (n-C18:0), EC 2.3.1.41
   H+ + Malonyl-[acyl-carrier protein] + Palmitoyl-ACP (n-C16:0ACP) → 3-Oxooctadecanoyl-[acyl-carrier protein] + Acyl carrier protein + CO2  (cytosol)
   Genes: NP_970655.1 or NP_971216.1

38. 3-oxoacyl-[acyl-carrier-protein] reductase (n-C18:0), EC 1.1.1.100
   3-Oxooctadecanoyl-[acyl-carrier protein] + H+ + NADPH ⇌ (R)-3-Hydroxyoctadecanoyl-[acyl-carrier protein] + NADP+  (cytosol)
   Genes: NP_971212.1

39. 3-hydroxyacyl-[acyl-carrier-protein] dehydratase (n-C18:0), EC 4.2.1.61
   (R)-3-Hydroxyoctadecanoyl-[acyl-carrier protein] → H2O + Trans-octadec-2-enoyl-[acyl-carrier protein]  (cytosol)
   Genes: NP_971433.1

40. Enoyl-[acyl-carrier-protein] reductase (NADPH) (n-C18:0), EC 1.3.1.10
   H+ + NADPH + Trans-octadec-2-enoyl-[acyl-carrier protein] → NADP+ + Octadecanoyl-ACP (n-C18:0ACP)  (cytosol)

41. Acyl-[acyl-carrier-protein] synthetase  (n-C14:1), EC 6.2.1.20
   Acyl carrier protein + ATP + Tetradecenoate (n-C14:1) → AMP + Diphosphate + Cis-tetradec-7-enoyl-[acyl-carrier protein] (n-C14:1)  (cytosol)
   Genes: NP_972787.1

42. Acyl-[acyl-carrier-protein] synthetase  (n-C16:0), EC 6.2.1.20
   Acyl carrier protein + ATP + Hexadecanoate (n-C16:0) → AMP + Palmitoyl-ACP (n-C16:0ACP) + Diphosphate  (cytosol)
   Genes: NP_972787.1

43. Acyl-[acyl-carrier-protein] synthetase  (n-C16:1)
   Acyl carrier protein + ATP + Hexadecenoate (n-C16:1) → AMP + Cis-hexadec-9-enoyl-[acyl-carrier protein] (n-C16:1) + Diphosphate  (cytosol)
   Genes: NP_972787.1

44. Acyl-[acyl-carrier-protein] synthetase  (n-C18:1)
   Acyl carrier protein + ATP + Octadecenoate (n-C18:1) → AMP + Cis-octadec-11-enoyl-[acyl-carrier protein] (n-C18:1) + Diphosphate  (cytosol)
   Genes: NP_972787.1

45. Acyl-[acyl-carrier-protein] synthetase  (n-C18:0), EC 6.2.1.20
   Acyl carrier protein + ATP + Octadecanoate (n-C18:0) → AMP + Octadecanoyl-ACP (n-C18:0ACP) + Diphosphate  (cytosol)
   Genes: NP_972787.1

46. Acyl-[acyl-carrier-protein] synthetase  (n-C12:0), EC 6.2.1.
   Acyl carrier protein + ATP + Dodecanoate (n-C12:0) → AMP + Dodecanoyl-ACP (n-C12:0ACP) + Diphosphate  (cytosol)
   Genes: NP_972787.1

47. 3-oxoacyl-[acyl-carrier-protein] synthase (n-C14:0), EC 2.3.1.86
   Dodecanoyl-ACP (n-C12:0ACP) + H+ + Malonyl-[acyl-carrier protein] → 3-Oxotetradecanoyl-[acyl-carrier protein] + Acyl carrier protein + CO2  (cytosol)
   Genes: NP_970655.1 or NP_971216.1

48. 3-oxoacyl-[acyl-carrier-protein] reductase (n-C14:0), EC 2.3.1.86
   3-Oxotetradecanoyl-[acyl-carrier protein] + H+ + NADPH ⇌ (R)-3-Hydroxytetradecanoyl-[acyl-carrier protein] + NADP+  (cytosol)
   Genes: NP_971212.1

49. 3-hydroxyacyl-[acyl-carrier-protein] dehydratase (n-C14:0), EC 4.2.1.59
   (R)-3-Hydroxytetradecanoyl-[acyl-carrier protein] → H2O + Trans-Tetradec-2-enoyl-[acyl-carrier protein]  (cytosol)
   Genes: NP_971433.1

50. Enoyl-[acyl-carrier-protein] reductase (NADH) (n-C14:0), EC 2.3.1.-
   H+ + NADH + Trans-Tetradec-2-enoyl-[acyl-carrier protein] → Myristoyl-ACP (n-C14:0ACP) + NAD+  (cytosol)

51. Acyl-[acyl-carrier-protein] synthetase  (n-C10:0), EC 6.2.1.20
   Acyl carrier protein + ATP + Decanoate (n-C10:0) → AMP + Decanoyl-ACP (n-C10:0ACP) + Diphosphate  (cytosol)
   Genes: NP_972787.1

52. 3-oxoacyl-[acyl-carrier-protein] synthase (n-C12:0), EC 2.3.1.86
   Decanoyl-ACP (n-C10:0ACP) + H+ + Malonyl-[acyl-carrier protein] → 3-Oxododecanoyl-[acyl-carrier protein] + Acyl carrier protein + CO2  (cytosol)
   Genes: NP_970655.1 or NP_971216.1

53. 3-oxoacyl-[acyl-carrier-protein] reductase (n-C12:0), EC 2.3.1.86
   3-Oxododecanoyl-[acyl-carrier protein] + H+ + NADPH ⇌ (R)-3-Hydroxydodecanoyl-[acyl-carrier protein] + NADP+  (cytosol)
   Genes: NP_971212.1

54. 3-hydroxyacyl-[acyl-carrier-protein] dehydratase (n-C12:0), EC 4.2.1.59
   (R)-3-Hydroxydodecanoyl-[acyl-carrier protein] → H2O + Trans-Dodec-2-enoyl-[acyl-carrier protein]  (cytosol)
   Genes: NP_971433.1

55. Enoyl-[acyl-carrier-protein] reductase (NADH) (n-C12:0), EC 2.3.1.-
   H+ + NADH + Trans-Dodec-2-enoyl-[acyl-carrier protein] → Dodecanoyl-ACP (n-C12:0ACP) + NAD+  (cytosol)

56. Acyl-[acyl-carrier-protein] synthetase  (n-C8:0), EC 6.2.1.
   Acyl carrier protein + ATP + Octanoate (n-C8:0) → AMP + Octanoyl-ACP (n-C8:0ACP) + Diphosphate  (cytosol)
   Genes: NP_972787.1

57. Fatty-acyl-ACP hydrolase, EC 3.1.2.21
   H2O + Octanoyl-ACP (n-C8:0ACP) → Acyl carrier protein + H+ + Octanoate (n-C8:0)  (cytosol)

58. D-alanine-D-alanine ligase (reversible), EC 6.3.2.4
   2 D-Alanine + ATP ⇌ ADP + D-Alanyl-D-alanine + H+ + Phosphate  (cytosol)
   Genes: NP_971809.1 or NP_972984.1

59. UDP-N-acetylmuramoyl-L-alanyl-D-glutamyl-meso-2,6-diaminopimeloyl-D-alanyl-D-alanine synthetase, EC 6.3.2.10
   D-Alanyl-D-alanine + ATP + UDP-N-acetylmuramoyl-L-alanyl-D-gamma-glutamyl-meso-2,6-diaminopimelate → ADP + H+ + Phosphate + UDP-N-acetylmuramoyl-L-alanyl-D-glutamyl-meso-2,6-diaminopimeloyl-D-alanyl-D-alanine  (cytosol)
   Genes: NP_971807.1

60. Phospho-N-acetylmuramoyl-pentapeptide-transferase (meso-2,6-diaminopimelate), EC 2.7.8.13
   Undecaprenyl phosphate + UDP-N-acetylmuramoyl-L-alanyl-D-glutamyl-meso-2,6-diaminopimeloyl-D-alanyl-D-alanine → Undecaprenyl-diphospho-N-acetylmuramoyl-L-alanyl-D-glutamyl-meso-2,6-diaminopimeloyl-D-alanyl-D-alanine + UMP  (cytosol)
   Genes: NP_972849.1

61. UDP-N-acetylglucosamine-N-acetylmuramyl-(pentapeptide)pyrophosphoryl-undecaprenol N-acetylglucosamine transferase, EC 2.4.1.227
   UDP-N-acetyl-D-glucosamine + Undecaprenyl-diphospho-N-acetylmuramoyl-L-alanyl-D-glutamyl-meso-2,6-diaminopimeloyl-D-alanyl-D-alanine → H+ + Undecaprenyl-diphospho-N-acetylmuramoyl-(N-acetylglucosamine)-L-ala-D-glu-meso-2,6-diaminopimeloyl-D-ala-D-ala + UDP  (cytosol)
   Genes: NP_972577.1

62. PBP substrate translocator
   Undecaprenyl-diphospho-N-acetylmuramoyl-(N-acetylglucosamine)-L-ala-D-glu-meso-2,6-diaminopimeloyl-D-ala-D-ala [cytosol] ⇌ Undecaprenyl-diphospho-N-acetylmuramoyl-(N-acetylglucosamine)-L-ala-D-glu-meso-2,6-diaminopimeloyl-D-ala-D-ala [extracellular space]

63. Fatty-acid-CoA ligase (decanoate transport via vectoral Co-A coupling)
   ATP [cytosol] + CoA [cytosol] + Decanoate (n-C10:0) [periplasm] + H+ [periplasm] → AMP [cytosol] + Decanoyl-CoA (n-C10:0CoA) [cytosol] + H+ [cytosol] + Diphosphate [cytosol]
   Genes: NP_971552.1

64. Fatty-acid-CoA thioesterase (decanoate), EC 3.1.2.2
   Decanoyl-CoA (n-C10:0CoA) + H2O → CoA + Decanoate (n-C10:0) + H+  (cytosol)

65. Fatty-acid-CoA ligase (dodecanoate transport via vectoral Co-A coupling)
   ATP [cytosol] + CoA [cytosol] + Dodecanoate (n-C12:0) [periplasm] + H+ [periplasm] → AMP [cytosol] + Dodecanoyl-CoA (n-C12:0CoA) [cytosol] + H+ [cytosol] + Diphosphate [cytosol]
   Genes: NP_971552.1

66. Fatty-acid-CoA thioesterase (dodecanoate), EC 3.1.2.2
   Dodecanoyl-CoA (n-C12:0CoA) + H2O → CoA + Dodecanoate (n-C12:0) + H+  (cytosol)

67. Fatty-acid-CoA ligase (tetradecanoate transport via vectoral Co-A coupling)
   ATP [cytosol] + CoA [cytosol] + H+ [periplasm] + Tetradecanoate (n-C14:0) [periplasm] → AMP [cytosol] + H+ [cytosol] + Diphosphate [cytosol] + Tetradecanoyl-CoA (n-C14:0CoA) [cytosol]
   Genes: NP_971552.1

68. Fatty-acid-CoA thioesterase (tetradecanoate), EC 3.1.2.2
   H2O + Tetradecanoyl-CoA (n-C14:0CoA) → CoA + H+ + Tetradecanoate (n-C14:0)  (cytosol)

69. Fatty-acid-CoA ligase (tetradecenoate transport via vectoral Co-A coupling)
   ATP [cytosol] + CoA [cytosol] + H+ [periplasm] + Tetradecenoate (n-C14:1) [periplasm] → AMP [cytosol] + H+ [cytosol] + Diphosphate [cytosol] + Tetradecenoyl-CoA (n-C14:1CoA) [cytosol]
   Genes: NP_971552.1

70. Fatty-acid-CoA thioesterase (tetradecenoate)
   H2O + Tetradecenoyl-CoA (n-C14:1CoA) → CoA + H+ + Tetradecenoate (n-C14:1)  (cytosol)

71. Fatty-acid-CoA ligase (hexadecanoate transport via vectoral Co-A coupling)
   ATP [cytosol] + CoA [cytosol] + H+ [periplasm] + Hexadecanoate (n-C16:0) [periplasm] → AMP [cytosol] + H+ [cytosol] + Palmitoyl-CoA (n-C16:0CoA) [cytosol] + Diphosphate [cytosol]
   Genes: NP_971552.1

72. Fatty-acid-CoA thioesterase (hexadecanoate), EC 3.1.2.22
   H2O + Palmitoyl-CoA (n-C16:0CoA) → CoA + H+ + Hexadecanoate (n-C16:0)  (cytosol)

73. Fatty-acid-CoA ligase (hexadecenoate transport via vectoral Co-A coupling)
   ATP [cytosol] + CoA [cytosol] + H+ [periplasm] + Hexadecenoate (n-C16:1) [periplasm] → AMP [cytosol] + H+ [cytosol] + Hexadecenoyl-CoA (n-C16:1CoA) [cytosol] + Diphosphate [cytosol]
   Genes: NP_971552.1

74. Fatty-acid-CoA thioesterase (hexadecenoate)
   H2O + Hexadecenoyl-CoA (n-C16:1CoA) → CoA + H+ + Hexadecenoate (n-C16:1)  (cytosol)

75. Fatty-acid-CoA ligase (octadecanoate transport via vectoral Co-A coupling)
   ATP [cytosol] + CoA [cytosol] + H+ [periplasm] + Octadecanoate (n-C18:0) [periplasm] → AMP [cytosol] + H+ [cytosol] + Diphosphate [cytosol] + Stearoyl-CoA (n-C18:0CoA) [cytosol]
   Genes: NP_971552.1

76. Fatty-acid-CoA ligase (octadecenoate transport via vectoral Co-A coupling)
   ATP [cytosol] + CoA [cytosol] + H+ [periplasm] + Octadecenoate (n-C18:1) [periplasm] → AMP [cytosol] + H+ [cytosol] + Octadecenoyl-CoA (n-C18:1CoA) [cytosol] + Diphosphate [cytosol]
   Genes: NP_971552.1

77. Fatty-acid-CoA thioesterase (octadecenoate)
   H2O + Octadecenoyl-CoA (n-C18:1CoA) → CoA + H+ + Octadecenoate (n-C18:1)  (cytosol)

78. Fatty-acid-CoA ligase (hexanoate transport via vectoral Co-A coupling)
   ATP [cytosol] + CoA [cytosol] + H+ [periplasm] + Hexanoate (n-C6:0) [periplasm] → AMP [cytosol] + H+ [cytosol] + Hexanoyl-CoA (n-C6:0CoA) [cytosol] + Diphosphate [cytosol]
   Genes: NP_971552.1

79. Fatty-acid-CoA thioesterase (hexanoate)
   H2O + Hexanoyl-CoA (n-C6:0CoA) → CoA + H+ + Hexanoate (n-C6:0)  (cytosol)

80. Fatty-acid-CoA ligase (octanoate transport via vectoral Co-A coupling)
   ATP [cytosol] + CoA [cytosol] + H+ [periplasm] + Octanoate (n-C8:0) [periplasm] → AMP [cytosol] + H+ [cytosol] + Octanoyl-CoA (n-C8:0CoA) [cytosol] + Diphosphate [cytosol]
   Genes: NP_971552.1

81. Fatty-acid-CoA thioesterase (octanoate)
   H2O + Octanoyl-CoA (n-C8:0CoA) → CoA + H+ + Octanoate (n-C8:0)  (cytosol)

82. Glucosamine-1-phosphate N-acetyltransferase, EC 2.3.1.157
   Acetyl-CoA + D-Glucosamine 1-phosphate → N-Acetyl-D-glucosamine 1-phosphate + CoA + H+  (cytosol)
   Genes: NP_971867.1

83. UDP-N-acetylglucosamine diphosphorylase, EC 2.7.7.23
   N-Acetyl-D-glucosamine 1-phosphate + H+ + UTP → Diphosphate + UDP-N-acetyl-D-glucosamine  (cytosol)
   Genes: NP_971867.1

84. UDP-N-acetylglucosamine 1-carboxyvinyltransferase, EC 2.5.1.7
   Phosphoenolpyruvate + UDP-N-acetyl-D-glucosamine → Phosphate + UDP-N-acetyl-3-O-(1-carboxyvinyl)-D-glucosamine  (cytosol)
   Genes: NP_971255.1

85. UDP-N-acetylenolpyruvoylglucosamine reductase, EC 1.3.1.98
   H+ + NADPH + UDP-N-acetyl-3-O-(1-carboxyvinyl)-D-glucosamine → NADP+ + UDP-N-acetylmuramate  (cytosol)
   Genes: NP_970710.1

86. UDP-N-acetylmuramoyl-L-alanine synthetase, EC 6.3.2.8
   L-Alanine + ATP + UDP-N-acetylmuramate → ADP + H+ + Phosphate + UDP-N-acetylmuramoyl-L-alanine  (cytosol)
   Genes: NP_971693.1

87. UDP-N-acetylmuramoyl-L-alanyl-D-glutamate synthetase, EC 6.3.2.9
   ATP + D-Glutamate + UDP-N-acetylmuramoyl-L-alanine → ADP + H+ + Phosphate + UDP-N-acetylmuramoyl-L-alanyl-D-glutamate  (cytosol)
   Genes: NP_970984.1

88. UDP-N-acetylmuramoyl-L-alanyl-D-glutamyl-meso-2,6-diaminopimelate synthetase, EC 6.3.2.13
   Meso-2,6-Diaminoheptanedioate + ATP + UDP-N-acetylmuramoyl-L-alanyl-D-glutamate → ADP + H+ + Phosphate + UDP-N-acetylmuramoyl-L-alanyl-D-gamma-glutamyl-meso-2,6-diaminopimelate  (cytosol)
   Genes: NP_971435.1

89. Alpha-D-glucose cytidylyltransferase, EC 2.7.7.33
   CTP + D-Glucose 1-phosphate + H+ ⇌ Diphosphate + CDP-glucose  (cytosol)

90. CDP glucose 4 6 dehydratase, EC 4.2.1.45
   CDP-glucose → H2O + CDP-4-dehydro-6-deoxy-D-glucose  (cytosol)

91. CDP 4 dehydro 6 deoxyglucose reductase
   H+ + NADH + CDP-4-dehydro-6-deoxy-D-glucose → H2O + NAD+ + CDP-4-dehydro-3-6-dideoxy-D-glucose  (cytosol)

92. CDP abequose synthase
   H+ + NADH + CDP-4-dehydro-3-6-dideoxy-D-glucose → NAD+ + CDP-abequose  (cytosol)

93. Glucose-1-phosphate thymidylyltransferase, EC 2.7.7.24
   DTTP + D-Glucose 1-phosphate + H+ → DTDPglucose + Diphosphate  (cytosol)
   Genes: NP_972022.1 or NP_972046.1

94. DTDPglucose 4,6-dehydratase, EC 4.2.1.46
   DTDPglucose → DTDP-4-dehydro-6-deoxy-D-glucose + H2O  (cytosol)
   Genes: NP_971326.1 or NP_972023.1 or NP_972047.1

95. DTDP-4-dehydrorhamnose 3,5-epimerase, EC 5.1.3.13
   DTDP-4-dehydro-6-deoxy-D-glucose → DTDP-4-dehydro-6-deoxy-L-mannose  (cytosol)

96. DTDP-4-dehydrorhamnose reductase, EC 1.1.1.133
   DTDP-4-dehydro-6-deoxy-L-mannose + H+ + NADPH → DTDP-L-rhamnose + NADP+  (cytosol)

97. UTP-glucose-1-phosphate uridylyltransferase (irreversible), EC 2.7.7.9
   D-Glucose 1-phosphate + H+ + UTP → Diphosphate + UDPglucose  (cytosol)
   Genes: NP_971867.1

98. Glutamate racemase, EC 5.1.1.3
   D-Glutamate ⇌ L-Glutamate  (cytosol)
   Genes: NP_972054.1 or NP_972800.1

99. Mannose-1-phosphate guanylyltransferase (GDP), EC 2.7.7.22
   GDP + H+ + D-Mannose 1-phosphate → GDP-D-mannose + Phosphate  (cytosol)

100. O-antigen Acetyl-Transferase
   Acetyl-CoA + Undecaprenyl diphosphate galactose-rhamnose-mannose-abequose → CoA + Undecaprenyl diphosphate galactose-rhamnose-mannose-abequose-acetyl  (cytosol)

101. Phosphoglucosamine mutase, EC 5.4.2.10
   D-Glucosamine 1-phosphate ⇌ D-Glucosamine 6-phosphate  (cytosol)
   Genes: NP_971474.1

102. Undecaprenyl-diphosphatase
   H2O + Undecaprenyl diphosphate → H+ + Phosphate + Undecaprenyl phosphate  (cytosol)
   Genes: NP_970788.1

103. Undecaprenyl-diphosphatase (periplasm)
   H2O + Undecaprenyl diphosphate → H+ + Phosphate + Undecaprenyl phosphate  (extracellular space)
   Genes: NP_970788.1

Genes: NP_971433.1, NP_971212.1, NP_970655.1, NP_971216.1, NP_972787.1, NP_971809.1, NP_972984.1, NP_971552.1, NP_971867.1, NP_972022.1, NP_972046.1, NP_972054.1, NP_972800.1, NP_972849.1, NP_971474.1, NP_971326.1, NP_972023.1, NP_972047.1, NP_971435.1, NP_971255.1, NP_972577.1, NP_970984.1, NP_971693.1, NP_970710.1, NP_970788.1, NP_971807.1